Sphingolipid metabolism in Escherichia coli KTE72
Subsystem of AGORA2 Escherichia coli KTE72, a genome-scale metabolic model of Escherichia coli KTE72, version 2.01. It holds 13 reactions and 7 genes.

- N-Acetyl-D-galactosaminyl-1,4-beta-N-acetylneuraminyl-2,3-alpha-D- galactosyl-1,4-beta-D-glucosylceramide + H2O <-> N-acetylneuraminate + GA2 in the cytosol. N-Acetyl-D-galactosaminyl-(N-acetylneuraminyl)-D-galactosyl-D-glucosylceramide Hydrolase, encoded by WP_000871488.1.
- beta-D-Galactosyl-1,4-beta-D-glucosylceramide + N-acetylneuraminate <-> alpha-N-acetylneuraminosyl-(2->3)-beta-D-galactosyl-(1->4)-beta-D-glucosylceramide(1-) + H2O in the cytosol. (N-Acetylneuraminyl)-D-galactosyl-D-glucosylceramide hydrolase, encoded by WP_000871488.1.
- beta-D-Galactosyl-1,4-beta-D-glucosylceramide + H2O <-> D-Galactose + D-glucosyl-N-acylsphingosine in the cytosol. beta-D-Galactosyl-1,4-beta-D-glucosylceramide galactohydrolase, encoded by A1UG_RS19220.
- beta-D-Galactosyl-1,4-beta-D-glucosylceramide + H2O <-> beta D-Galactose + D-glucosyl-N-acylsphingosine in the cytosol. beta-D-Galactosyl-1,4-beta-D-glucosylceramide galactohydrolase, encoded by A1UG_RS19220.
- ceramide 1-phosphate(2-) + H2O -> N-acylsphingosine + phosphate in the cytosol. Phosphatidate Phosphatase (EC 3.1.3.4), encoded by WP_001350296.1.
- N-acylsphingosine + Phosphatidylcholine -> diglyceride + sphingomyelin betaine in the cytosol. Sphingomyelin Synthase (Homo Sapiens), encoded by WP_000461633.1. MetaNetX MNXR104453.
- H2O + sphingomyelin betaine -> choline phosphate(1-) + N-acylsphingosine + H+ in the cytosol. Sphingomyelin Phosphodiesterase (EC 3.1.4.12), encoded by A1UG_RS21310.
- Phosphodimethylethanolamine + S-Adenosyl-L-methionine <-> S-Adenosyl-L-homocysteine + choline phosphate(1-) in the cytosol. S-Adenosyl-L-Methionine:Phosphodimethylethanolamine N-Methyltransferase (EC 2.1.1.103), encoded by WP_000139092.1. KEGG R06869; MetaNetX MNXR105386.
- N-methylethanolaminium phosphate(1-) + S-Adenosyl-L-methionine <-> Phosphodimethylethanolamine + S-Adenosyl-L-homocysteine + 2 H+ in the cytosol. S-Adenosyl-L-Methionine:Methylethanolamine Phosphate N-Methyltransferase (EC 2.1.1.103), encoded by WP_000139092.1. KEGG R06868; MetaNetX MNXR105385.
- H2O + sphingosine 1-phosphate(1-) -> phosphate + sphingosine(1+) in the cytosol. Phosphatidate Phosphatase (EC 3.1.3.4), encoded by WP_001350296.1.
- N-acetylneuraminosyl-D-galactosyl-N-acetyl-D-galactosaminyl-(N-acetylneuraminosyl)-D-galactosyl-D-glucosylceramide dianion + H2O -> N-acetylneuraminate + ganglioside GM1 in the cytosol. Sialidase, Cytosol (Neu2), encoded by WP_000871488.1.
- H+ + Palmitoyl-CoA (n-C16:0CoA) + L-serine -> (2S)-1-hydroxy-3-oxooctadecan-2-aminium + CO2 + CoA in the cytosol. Serine C-Palmitoyltransferase (EC 2.3.1.50), encoded by WP_000184858.1. KEGG R01281; MetaNetX MNXR104347.
- H2O + (2S,3R)-2-azaniumyl-3-hydroxyoctadecyl phosphate -> phosphate + sphinganine(1+) in the cytosol. 3-Sn-Phosphatidate Phosphohydrolase Sphingolipid Metabolism (EC 3.1.3.4), encoded by WP_001350296.1.

Genes: WP_000871488.1, A1UG_RS19220, WP_001350296.1, A1UG_RS21310, WP_000184858.1, WP_000461633.1, WP_000139092.1